One subsystem of AGORA2 Bifidobacterium longum infantis 157F NC, a genome-scale metabolic model of Bifidobacterium longum infantis 157F NC, version 2.01: 13 reactions and 11 genes.

- N-acetyl-D-glucosamine 6-phosphate(2-) + H2O => Acetate + D-Glucosamine 6-phosphate in the cytosol. N-Acetylglucosamine-6-Phosphate Deacetylase (EC 3.5.1.25), encoded by 565040.3.peg.1330.
- D-Glucosamine 6-phosphate + H2O => D-Fructose 6-phosphate + Ammonium in the cytosol. Glucosamine-6-Phosphate Deaminase (EC 3.5.99.6), encoded by 565040.3.peg.1331.
- D-Fructose 6-phosphate + L-glutamine => D-Glucosamine 6-phosphate + L-glutamate in the cytosol. Glutamine-Fructose-6-Phosphate Transaminase (EC 2.6.1.16), encoded by 565040.3.466.peg.
- N,N-diacetylchitobiose + H2O <=> 2 N-acetyl-D-glucosamine in the cytosol. Hexosaminidase (EC 3.2.1.52), encoded by 565040.3.peg.1342 or 565040.3.peg.625.
- N-acetyl-D-glucosamine <=> N-acetyl-D-mannosamine in the cytosol. N-Acetylglucosamine 2-Epimerase (EC 5.1.3.8), encoded by 565040.3.peg.1337.
- ATP + D-Galactosamine => ADP + D-galactosamine-6-phosphate in the cytosol. hexokinase (D-galactosamine:ATP), no gene assigned.
- D-galactosamine-6-phosphate + H2O => Ammonium + D-Tagatose 6-phosphate in the cytosol. Galactosamine-6-phosphate deaminase, no gene assigned.
- N-Acetyl-D-glucosamine 1-phosphate + H+ + UTP => Diphosphate + UDP-N-acetyl-alpha-D-glucosamine(2-) in the cytosol. UDP-N-Acetylglucosamine Diphosphorylase (EC 2.7.7.23), encoded by 565040.3.688_5_4.peg.
- UDP-N-acetyl-alpha-D-glucosamine(2-) <=> UDP-N-acetyl-D-mannosamine in the cytosol. UDP-N-acetylglucosamine 2-epimerase (EC 5.1.3.14), no gene assigned.
- UDP-N-acetyl-D-mannosamine + Undecaprenyl diphospho N-acetyl-glucosamine <=> N-Acetyl-beta-D-mannosaminyl-1,4-N-acetyl-D- glucosaminyldiphosphoundecaprenol + H+ + UDP in the cytosol. beta-1,4-N-acetylmannosaminyltransferase (EC 2.4.1.187), no gene assigned.
- UDP-N-acetyl-alpha-D-glucosamine(2-) <=> UDP-N-acetyl-D-galactosamine(2-) in the cytosol. UDP-N-Acetylglucosamine 4-Epimerase (EC 5.1.3.7), encoded by 565040.3.peg.1698 or 565040.3.peg.1726.
- Phosphoenolpyruvate + UDP-N-acetyl-alpha-D-glucosamine(2-) <=> phosphate + UDP-N-acetyl-3-O-(1-carboxyvinyl)-D-glucosamine in the cytosol. UDP-N-acetylglucosamine 1-carboxyvinyltransferase (EC 2.5.1.7), encoded by 565040.3.peg.1883.
- UDP-D-galactose(2-) => UDP-D-galacto-1,4-furanose in the cytosol. UDPgalactopyranose mutase (EC 5.4.99.9), encoded by 565040.3.peg.1908.

Subsystem: Aminosugar metabolism